One subsystem of AGORA2 Bacteroides fragilis CL07T12C05, a genome-scale metabolic model of Bacteroides fragilis CL07T12C05, version 2.01: 3 reactions and 8 genes.

reaction | equation | compartment | EC | gene rule | PMID
Superoxide Dismutase | 2 H+ + 2 superoxide → Hydrogen peroxide + O2 | cytosol | 1.15.1.1 | HMPREF1056_RS08905 | -
hydrogen peroxide reductase (thioredoxin) | Hydrogen peroxide + Reduced thioredoxin → 2 H2O + Oxidized thioredoxin | cytosol | 1.11.1.7 | HMPREF1056_RS11045 or HMPREF1056_RS03975 or HMPREF1056_RS18530 or HMPREF1056_RS08255 or HMPREF1056_RS15720 | -
Hydrogen-Peroxide:Hydrogen-Peroxide Oxidoreductase Ec:1.11.1.6 | 2 Hydrogen peroxide → 2 H2O + O2 | cytosol | 1.11.1.6 | (HMPREF1056_RS15900 or WP_005785885.1) or (WP_005785885.1 or HMPREF1056_RS15900) | -

Genes: HMPREF1056_RS08905, HMPREF1056_RS11045, HMPREF1056_RS03975, HMPREF1056_RS18530, HMPREF1056_RS08255, HMPREF1056_RS15720, HMPREF1056_RS15900, WP_005785885.1

Subsystem: ROS detoxification